GCA_000024265.1 (dienerlab/2026_strain_course): adenine and adenosine salvage III
Organism: an organism or community that the file does not name
18 reactions and 3 genes.

reaction | equation | compartment | EC | gene rule | PMID
Adenosine:phosphate alpha-D-ribosyltransferase | Phosphate + Adenosine <=> Adenine + Ribose 1-phosphate | cytosol | 2.4.2.1 | CP001726_1_1885 | -
AMP:diphosphate phospho-D-ribosyltransferase | PRPP + Adenine => PPi + H+ + AMP | cytosol | 2.4.2.8 | CP001726_1_2892 | -
Deoxyadenosine:orthophosphate ribosyltransferase | Phosphate + Deoxyadenosine <=> Adenine + deoxyribose-1-phosphate | cytosol | 2.4.2.1 | CP001726_1_1885 | -
Deoxyguanosine:orthophosphate ribosyltransferase | Phosphate + Deoxyguanosine <=> Guanine + deoxyribose-1-phosphate | cytosol | 2.4.2.1 | CP001726_1_1885 | -
GMP:diphosphate 5-phospho-alpha-D-ribosyltransferase | PRPP + Guanine => PPi + H+ + GMP | cytosol | 2.4.2.22 | CP001726_1_2892 | -
guanosine:phosphate alpha-D-ribosyltransferase | Phosphate + Guanosine <=> Guanine + Ribose 1-phosphate | cytosol | 2.4.2.1 | CP001726_1_1885 | -
inosine:phosphate alpha-D-ribosyltransferase | Phosphate + Inosine <=> HYXN + Ribose 1-phosphate | cytosol | 2.4.2.1 | CP001726_1_1885 | -
IMP:diphosphate phospho-D-ribosyltransferase | PRPP + HYXN => PPi + H+ + IMP | cytosol | 2.4.2.8 | CP001726_1_2892 | -
Deoxyinosine:orthophosphate ribosyltransferase | Phosphate + Deoxyinosine <=> HYXN + deoxyribose-1-phosphate | cytosol | 2.4.2.1 | CP001726_1_1885 | -
deoxyuridine:orthophosphate 2-deoxy-D-ribosyltransferase | Phosphate + Deoxyuridine <=> Uracil + deoxyribose-1-phosphate | cytosol | 2.4.2.1 | CP001726_1_1885 | -
purine-nucleoside:phosphate ribosyltransferase | Phosphate + Nebularine <=> Ribose 1-phosphate + Purine | cytosol | 2.4.2.1 | CP001726_1_1885 | -
N-Ribosylnicotinamide:orthophosphate ribosyltransferase | Phosphate + N-Ribosylnicotinamide => H+ + Ribose 1-phosphate + Nicotinamide | cytosol | 2.4.2.1 | CP001726_1_1885 | -
Nicotinate D-ribonucleoside:orthophosphate ribosyltransferase | Phosphate + Nicotinate D-ribonucleoside => H+ + Ribose 1-phosphate + Niacin | cytosol | 2.4.2.1 | CP001726_1_1885 | -
Xanthosine:orthophosphate ribosyltransferase | Phosphate + Xanthosine => Ribose 1-phosphate + XAN | cytosol | 2.4.2.1 | CP001726_1_1885 | -
XMP:pyrophosphate phosphoribosyltransferase | PRPP + XAN => PPi + H+ + XMP | cytosol | 2.4.2.22 | CP001726_1_2892 or CP001726_1_2963 | -
6-thioinosine 5'-monophosphate:diphosphate phospho-D-ribosyltransferase | PRPP + Mercaptopurine <=> PPi + 6-Thioinosine 5'-monophosphate | cytosol | 2.4.2.8 | CP001726_1_2892 | -
6-methylthiopurine 5'-monophosphate ribonucleotide:diphosphate phospho-D-ribosyltransferase | PRPP + 6-Methylmercaptopurine => PPi + 6-Methylthioinosine-5'-monophosphate | cytosol | 2.4.2.8 | CP001726_1_2892 | -
6-thioguanosine monophosphate:diphosphate phospho-D-ribosyltransferase | PRPP + Thioguanine <=> PPi + 6-Thioguanosine monophosphate | cytosol | 2.4.2.8 | CP001726_1_2892 | -